Glyoxylate and dicarboxylate metabolism in Roseobacter denitrificans OCh 114
Subsystem of KBase model GCF_000014045.1, a genome-scale metabolic model of Roseobacter denitrificans OCh 114. It holds 15 reactions and 20 genes.
The model file names no subsystems; reactions are grouped by the subsystem or pathway that their identifiers have in BiGG, VMH, KEGG or MetaCyc, so a group may be only a fragment of its pathway.

1. (3R)-3-Hydroxybutanoyl-CoA hydro-lyase, EC 4.2.1.55
   (R)-3-Hydroxybutanoyl-CoA <=> H2O + Crotonyl-CoA  (cytosol)
   Genes: RD1_RS02360

2. (R)-Glycerate:NAD+ oxidoreductase, EC 1.1.1.60
   NAD + Glycerate <=> NADH + H+ + Tartronate semialdehyde  (cytosol)
   Genes: RD1_RS12625

3. hydroxypyruvate aldose-ketose-isomerase, EC 5.3.1.22
   Hydroxypyruvate <=> Tartronate semialdehyde  (cytosol)
   Genes: RD1_RS17330 and RD1_RS01640

4. (R)-Glycerate:NADP+ oxidoreductase, EC 1.1.1.60
   NADP + Glycerate <=> NADPH + H+ + Tartronate semialdehyde  (cytosol)
   Genes: RD1_RS12625

5. hydrogen-peroxide:hydrogen-peroxide oxidoreductase, EC 1.11.1.21, 1.11.1.6
   2 H2O2 => 2 H2O + O2  (cytosol)
   Genes: RD1_RS03960 and RD1_RS10140

6. 4-hydroxy-2-oxoglutarate glyoxylate-lyase (pyruvate-forming), EC 4.1.3.16, 4.1.3.42
   4-Hydroxy-2-oxoglutarate <=> Pyruvate + Glyoxalate  (cytosol)
   Genes: RD1_RS13255

7. Glycolate:NADP+ oxidoreductase, EC 1.1.1.26, 1.1.1.79
   NADP + Glycolate <=> NADPH + Glyoxalate + H+  (cytosol)
   Genes: RD1_RS05355 and RD1_RS15790 and RD1_RS19435

8. Glycolate:NAD+ oxidoreductase, EC 1.1.1.26, 1.1.1.29, 1.1.99.14
   NAD + Glycolate <=> NADH + Glyoxalate + H+  (cytosol)
   Genes: RD1_RS05355 and RD1_RS15790 and RD1_RS19435

9. aldehyde dehydrogenase (glyoxylate, NAD)
   H2O + NAD + Glyoxalate <=> NADH + 2 H+ + Oxalate  (cytosol)
   Genes: RD1_RS13440 and RD1_RS10025 and RD1_RS03040

10. (3S)-3-carboxy-3-hydroxypropanoyl-CoA glyoxylate-lyase (acetyl-CoA-forming), EC 4.1.3.24
   Malyl-CoA <=> Acetyl-CoA + Glyoxalate  (cytosol)
   Genes: RD1_RS05335 and RD1_RS19410

11. L-Glutamate:ferredoxin oxidoreductase (transaminating), EC 1.4.7.1
   2 L-Glutamate + 2 Oxidizedferredoxin <=> 2-Oxoglutarate + L-Glutamine + 2 H+ + 2 Reducedferredoxin  (cytosol)
   Genes: RD1_RS00375

12. Formate:NAD+ oxidoreductase, EC 1.17.1.9, 1.2.1.2
   NAD + Formate => NADH + CO2  (cytosol)
   Genes: RD1_RS15655

13. 2-Phosphoglycolate phosphohydrolase, EC 3.1.3.18
   H2O + 2-Phosphoglycolate => Phosphate + Glycolate  (cytosol)
   Genes: RD1_RS15990 and RD1_RS15175

14. Glycolate:oxygen 2-oxidoreductase, EC 1.1.3.15
   O2 + Glycolate => H2O2 + Glyoxalate  (cytosol)
   Genes: RD1_RS02870

15. glycolaldehyde:NAD+ oxidoreductase, EC 1.2.1.21
   H2O + NAD + Glycolaldehyde => NADH + 2 H+ + Glycolate  (cytosol)